A KEGG organism pathway
Organism: Escherichia coli KO11FL (Prokaryotes > Bacteria > Enterobacteria > Escherichia)
The steps and any description are KEGG's general ones. This genome's genes are matched to them by orthology.

Reactions
- L-Aspartate => L-Asparagine. ATP + L-Aspartate + Ammonia <=> AMP + Diphosphate + L-Asparagine (R00483, EC 6.3.1.1). Catalysed by aspartate--ammonia ligase: asnA (KO11_03785).
- L-Asparagine => L-Aspartate. L-Asparagine + H2O <=> L-Aspartate + Ammonia (R00485, EC 3.5.1.1). Catalysed by L-asparaginase: ansB (KO11_07965), ansA (KO11_13895); L-asparaginase / beta-aspartyl-peptidase: iaaA (KO11_19630).
- 3-Cyano-L-alanine => gamma-Glutamyl-beta-cyanoalanine. 3-Cyano-L-alanine + L-Glutamate <=> gamma-Glutamyl-beta-cyanoalanine + H2O (R03970, EC 2.3.2.2). Catalysed by gamma-glutamyltranspeptidase / glutathione hydrolase: ggt (KO11_05545).
- 3-Aminopropiononitrile => gamma-Glutamyl-beta-aminopropiononitrile. 3-Aminopropiononitrile + L-Glutamate <=> gamma-Glutamyl-beta-aminopropiononitrile + H2O (R03971, EC 2.3.2.2). Catalysed by gamma-glutamyltranspeptidase / glutathione hydrolase: ggt.
- Dhurrin => (S)-4-Hydroxymandelonitrile. Dhurrin + H2O <=> (S)-4-Hydroxymandelonitrile + beta-D-Glucose (R10035, EC 3.2.1.21). Catalysed by beta-glucosidase: bglX (KO11_11965).
- Glycine <=> L-Serine. 5,10-Methylenetetrahydrofolate + Glycine + H2O <=> Tetrahydrofolate + L-Serine (R00945, EC 2.1.2.1). Catalysed by glycine hydroxymethyltransferase: glyA (KO11_10065).
- Prunasin => Mandelonitrile. Prunasin + H2O <=> Mandelonitrile + D-Glucose (R02558, EC 3.2.1.21). Catalysed by beta-glucosidase: bglX.
- Amygdalin => Prunasin. Prunasin + D-Glucose <=> Amygdalin + H2O (R02985, EC 3.2.1.21). Catalysed by beta-glucosidase: bglX.
- Lotaustralin => (2R)-2-Hydroxy-2-methylbutanenitrile. Lotaustralin + H2O <=> (2R)-2-Hydroxy-2-methylbutanenitrile + beta-D-Glucose (R10039, EC 3.2.1.21). Catalysed by beta-glucosidase: bglX.
- Linamarin => Acetone cyanohydrin. Linamarin + H2O <=> Acetone cyanohydrin + beta-D-Glucose (R10040, EC 3.2.1.21). Catalysed by beta-glucosidase: bglX.

The pathway described above: Cyanoamino acid metabolism - Escherichia coli KO11FL
KEGG pathway ekf00460
Class: Metabolism > Metabolism of other amino acids
